One subsystem of Path2Models BMID000000140316, a genome-scale metabolic model of Bartonella bacilliformis (strain ATCC 35685 / KC583): 2 reactions.
The model assigns no subsystems; reactions are grouped by the KEGG pathway of their KEGG reaction, so a group may be only a fragment of its pathway. Arrows are two-way because the pipeline did not curate directions.

1. 2-Chloro-2,5-dihydro-5-oxofuran-2-acetate lyase (decyclizing), EC 5.5.1.7
   H(+) + 3-chloro-cis,cis-muconate(2-) <-> (2-chloro-5-oxo-2,5-dihydro-2-furyl)acetate  (intracellular)

2. R04258, EC 1.13.11.1
   2 H(+) + 3-chloro-cis,cis-muconate(2-) <-> 4-chlorocatechol + dioxygen  (intracellular)

Subsystem: Chlorocyclohexane and chlorobenzene degradation